Pentose and glucuronate interconversions in Bacteroides fragilis CL03T12C07
Subsystem of 997879.7 (emmamglass/PATHGENN), a genome-scale metabolic model of Bacteroides fragilis CL03T12C07. It holds 12 reactions and 12 genes.
The model file names no subsystems; reactions are grouped by the subsystem or pathway that their identifiers have in BiGG, VMH, KEGG or MetaCyc, so a group may be only a fragment of its pathway.
Gene identifiers with a prefix, such as bfr:BF0177, appear to be sequence matches in KEGG and can belong to other species.

reaction | equation | compartment | EC | gene rule | PMID
D-mannonate hydro-lyase | D-Mannonate => H2O + 2-keto-3-deoxygluconate | cytosol | 4.2.1.8 | bfr:BF0177 | -
2-Dehydro-3-deoxy-D-gluconate:NAD+ 5-oxidoreductase | NAD + 2-keto-3-deoxygluconate <=> 2,5-Diketo-3-deoxy-D-gluconate + NADH + H+ | cytosol | 1.1.1.125, 1.1.1.127 | ais:BUW96_14860 or pmuc:ING2E5A_0403 or cate:C2869_03890 | -
5-Dehydro-4-deoxy-D-glucuronate ketol-isomerase | 5-Dehydro-4-deoxy-D-glucuronate <=> 2,5-Diketo-3-deoxy-D-gluconate | cytosol | 5.3.1.17 | bfs:BF9343_0081 | -
2,5-dioxopentanoate:NADP+ 5-oxidoreductase | 2,5-Dioxopentanoate + H2O + NADP <=> NADPH + 2-Oxoglutarate + 2 H+ | cytosol | 1.2.1.26, 1.2.1.3 | sld:T261_0279 | -
D-xylose aldose-ketose-isomerase | alpha-D-Xylose <=> D-Lyxulose | cytosol | 5.3.1.5 | bfr:BF2262 | -
Xylulokinase | ATP + D-Lyxulose <=> ADP + H+ + D-Xylulose5-phosphate | cytosol | 2.7.1.17 | bfs:BF9343_2272 | -
L-ribulose-5-phosphate 4-epimerase | L-ribulose-5-phosphate <=> D-Xylulose5-phosphate | cytosol | 5.1.3.4 | myr:MYRA21_3191 | -
Atp:L-Xylulose 1-Phosphotransferase | L-Lyxulose + ATP <=> L-Xylulose 1-phosphate + ADP + H+ | cytosol | 2.7.1.5 | bfr:BF0256 | -
D-glucuronate aldose-ketose-isomerase | beta-D-Glucuronic acid <=> D-Fructuronate | cytosol | 5.3.1.12 | bfg:BF638R_2394 | -
D-Galacturonate aldose-ketose-isomerase | galacturonate <=> D-Tagaturonate | cytosol | 5.3.1.12 | bfg:BF638R_2394 | -
L-Arabinose aldose-ketose-isomerase | alpha-L-Arabinose <=> L-Ribulose | cytosol | 5.3.1.4 | ibu:IB211_03163c | -
UTP:alpha-D-glucose-1-phosphate uridylyltransferase | UTP + Glucose-1-phosphate => PPi + UDP-glucose | cytosol | 2.7.7.9 | - | -